Metabolic pathways - Burkholderia sp. MS455 (part 1 of 4)
KEGG pathway buv01100
Organism: Burkholderia sp. MS455 (Prokaryotes > Bacteria > Betaproteobacteria > Burkholderia)
Derived from the reference map by orthology, which does not show that the pathway is active here.
Only part of this genome's gene assignments is listed here.
Class: Pathway map

Fatty acid biosynthesis, elongation (module M00083, complete in this genome):
1) Acetyl-[acyl-carrier protein] + Malonyl-[acyl-carrier protein] <=> Acetoacetyl-[acp]. Acetyl-[acyl-carrier protein] + Malonyl-[acyl-carrier protein] <=> Acetoacetyl-[acp] + CO2 + Acyl-carrier protein (R04355, EC 2.3.1.179). Catalysed by 3-oxoacyl-[acyl-carrier-protein] synthase II: fabF (FPJ27_25160).
2) Acetoacetyl-[acp] <=> (3R)-3-Hydroxybutanoyl-[acyl-carrier protein]. Reaction R04533.
3) (3R)-3-Hydroxybutanoyl-[acyl-carrier protein] <=> But-2-enoyl-[acyl-carrier protein]. Reaction R04428.
4) But-2-enoyl-[acyl-carrier protein] <=> Butyryl-[acp]. Butyryl-[acp] + NAD+ <=> But-2-enoyl-[acyl-carrier protein] + NADH + H+ (R04429, EC 1.3.1.9). Catalysed by enoyl-[acyl-carrier protein] reductase I: fabI (FPJ27_14310). Alternatively: Butyryl-[acp] + NADP+ <=> But-2-enoyl-[acyl-carrier protein] + NADPH + H+ (R04430, EC 1.3.1.10). Catalysed by enoyl-[acyl-carrier protein] reductase I: fabI.
5) Butyryl-[acp] + Malonyl-[acyl-carrier protein] <=> 3-Oxohexanoyl-[acp]. Butyryl-[acp] + Malonyl-[acyl-carrier protein] <=> 3-Oxohexanoyl-[acp] + CO2 + Acyl-carrier protein (R04952, EC 2.3.1.179). Catalysed by 3-oxoacyl-[acyl-carrier-protein] synthase II: fabF.
6) 3-Oxohexanoyl-[acp] <=> (3R)-3-Hydroxyhexanoyl-[acyl-carrier protein]. Reaction R04953.
7) (3R)-3-Hydroxyhexanoyl-[acyl-carrier protein] <=> trans-Hex-2-enoyl-[acp]. Reaction R04954.
8) trans-Hex-2-enoyl-[acp] <=> Hexanoyl-[acp]. Hexanoyl-[acp] + NAD+ <=> trans-Hex-2-enoyl-[acp] + NADH + H+ (R04955, EC 1.3.1.9). Catalysed by enoyl-[acyl-carrier protein] reductase I: fabI. Alternatively: Hexanoyl-[acp] + NADP+ <=> trans-Hex-2-enoyl-[acp] + NADPH + H+ (R04956, EC 1.3.1.10). Catalysed by enoyl-[acyl-carrier protein] reductase I: fabI.
9) Hexanoyl-[acp] + Malonyl-[acyl-carrier protein] <=> 3-Oxooctanoyl-[acp]. Hexanoyl-[acp] + Malonyl-[acyl-carrier protein] <=> 3-Oxooctanoyl-[acp] + CO2 + Acyl-carrier protein (R04957, EC 2.3.1.179). Catalysed by 3-oxoacyl-[acyl-carrier-protein] synthase II: fabF.
10) 3-Oxooctanoyl-[acp] <=> (3R)-3-Hydroxyoctanoyl-[acyl-carrier protein]. Reaction R04536.
11) (3R)-3-Hydroxyoctanoyl-[acyl-carrier protein] <=> trans-Oct-2-enoyl-[acp]. Reaction R04537.
12) trans-Oct-2-enoyl-[acp] <=> Octanoyl-[acp]. Octanoyl-[acp] + NAD+ <=> trans-Oct-2-enoyl-[acp] + NADH + H+ (R04958, EC 1.3.1.9). Catalysed by enoyl-[acyl-carrier protein] reductase I: fabI. Alternatively: Octanoyl-[acp] + NADP+ <=> trans-Oct-2-enoyl-[acp] + NADPH + H+ (R04959, EC 1.3.1.10). Catalysed by enoyl-[acyl-carrier protein] reductase I: fabI.
13) Octanoyl-[acp] + Malonyl-[acyl-carrier protein] <=> 3-Oxodecanoyl-[acp]. Octanoyl-[acp] + Malonyl-[acyl-carrier protein] <=> 3-Oxodecanoyl-[acp] + CO2 + Acyl-carrier protein (R04960, EC 2.3.1.179). Catalysed by 3-oxoacyl-[acyl-carrier-protein] synthase II: fabF.
14) 3-Oxodecanoyl-[acp] <=> (3R)-3-Hydroxydecanoyl-[acyl-carrier protein]. Reaction R04534.
15) (3R)-3-Hydroxydecanoyl-[acyl-carrier protein] <=> trans-Dec-2-enoyl-[acp]. Reaction R04535.
16) trans-Dec-2-enoyl-[acp] <=> Decanoyl-[acp]. Decanoyl-[acp] + NAD+ <=> trans-Dec-2-enoyl-[acp] + NADH + H+ (R04961, EC 1.3.1.9). Catalysed by enoyl-[acyl-carrier protein] reductase I: fabI. Alternatively: Decanoyl-[acp] + NADP+ <=> trans-Dec-2-enoyl-[acp] + NADPH + H+ (R04962, EC 1.3.1.10). Catalysed by enoyl-[acyl-carrier protein] reductase I: fabI.
17) Decanoyl-[acp] + Malonyl-[acyl-carrier protein] <=> 3-Oxododecanoyl-[acp]. Decanoyl-[acp] + Malonyl-[acyl-carrier protein] <=> 3-Oxododecanoyl-[acp] + CO2 + Acyl-carrier protein (R04963, EC 2.3.1.179). Catalysed by 3-oxoacyl-[acyl-carrier-protein] synthase II: fabF.
18) 3-Oxododecanoyl-[acp] <=> (3R)-3-Hydroxydodecanoyl-[acyl-carrier protein]. Reaction R04964.
19) (3R)-3-Hydroxydodecanoyl-[acyl-carrier protein] <=> trans-Dodec-2-enoyl-[acp]. Reaction R04965.
20) trans-Dodec-2-enoyl-[acp] <=> Dodecanoyl-[acyl-carrier protein]. Dodecanoyl-[acyl-carrier protein] + NAD+ <=> trans-Dodec-2-enoyl-[acp] + NADH + H+ (R04724, EC 1.3.1.9). Catalysed by enoyl-[acyl-carrier protein] reductase I: fabI. Alternatively: Dodecanoyl-[acyl-carrier protein] + NADP+ <=> trans-Dodec-2-enoyl-[acp] + NADPH + H+ (R04725, EC 1.3.1.10). Catalysed by enoyl-[acyl-carrier protein] reductase I: fabI.
21) Dodecanoyl-[acyl-carrier protein] + Malonyl-[acyl-carrier protein] <=> 3-Oxotetradecanoyl-[acp]. Dodecanoyl-[acyl-carrier protein] + Malonyl-[acyl-carrier protein] <=> 3-Oxotetradecanoyl-[acp] + CO2 + Acyl-carrier protein (R04726, EC 2.3.1.179). Catalysed by 3-oxoacyl-[acyl-carrier-protein] synthase II: fabF.
22) 3-Oxotetradecanoyl-[acp] <=> (3R)-3-Hydroxytetradecanoyl-[acyl-carrier protein]. Reaction R04566.
23) (3R)-3-Hydroxytetradecanoyl-[acyl-carrier protein] <=> trans-Tetradec-2-enoyl-[acp]. Reaction R04568.
24) trans-Tetradec-2-enoyl-[acp] <=> Tetradecanoyl-[acp]. Tetradecanoyl-[acp] + NAD+ <=> trans-Tetradec-2-enoyl-[acp] + NADH + H+ (R04966, EC 1.3.1.9). Catalysed by enoyl-[acyl-carrier protein] reductase I: fabI. Alternatively: Tetradecanoyl-[acp] + NADP+ <=> trans-Tetradec-2-enoyl-[acp] + NADPH + H+ (R04967, EC 1.3.1.10). Catalysed by enoyl-[acyl-carrier protein] reductase I: fabI.
25) Tetradecanoyl-[acp] + Malonyl-[acyl-carrier protein] <=> 3-Oxohexadecanoyl-[acp]. Tetradecanoyl-[acp] + Malonyl-[acyl-carrier protein] <=> 3-Oxohexadecanoyl-[acp] + CO2 + Acyl-carrier protein (R04968, EC 2.3.1.179). Catalysed by 3-oxoacyl-[acyl-carrier-protein] synthase II: fabF.
26) 3-Oxohexadecanoyl-[acp] <=> (3R)-3-Hydroxypalmitoyl-[acyl-carrier protein]. Reaction R04543.
27) (3R)-3-Hydroxypalmitoyl-[acyl-carrier protein] <=> trans-Hexadec-2-enoyl-[acp]. Reaction R04544.
28) trans-Hexadec-2-enoyl-[acp] <=> Hexadecanoyl-[acp]. Hexadecanoyl-[acp] + NAD+ <=> trans-Hexadec-2-enoyl-[acp] + NADH + H+ (R04969, EC 1.3.1.9). Catalysed by enoyl-[acyl-carrier protein] reductase I: fabI. Alternatively: Hexadecanoyl-[acp] + NADP+ <=> trans-Hexadec-2-enoyl-[acp] + NADPH + H+ (R04970, EC 1.3.1.10). Catalysed by enoyl-[acyl-carrier protein] reductase I: fabI.

Valine/isoleucine biosynthesis, pyruvate => valine / 2-oxobutanoate => isoleucine (module M00019, complete in this genome):
1) Pyruvate <=> (S)-2-Acetolactate. (S)-2-Acetolactate + CO2 <=> 2 Pyruvate (R00226, EC 2.2.1.6). Catalysed by acetolactate synthase I/III small subunit: ilvN (FPJ27_31755).
2) (S)-2-Acetolactate <=> 3-Hydroxy-3-methyl-2-oxobutanoic acid (R05071, EC 1.1.1.86). Catalysed by ketol-acid reductoisomerase: ilvC (FPJ27_31750).
3) 3-Hydroxy-3-methyl-2-oxobutanoic acid => (R)-2,3-Dihydroxy-3-methylbutanoate. (R)-2,3-Dihydroxy-3-methylbutanoate + NADP+ <=> 3-Hydroxy-3-methyl-2-oxobutanoic acid + NADPH + H+ (R04440, EC 1.1.1.86). Catalysed by ketol-acid reductoisomerase: ilvC.
* Alternative to steps 2-3: (S)-2-Acetolactate => (R)-2,3-Dihydroxy-3-methylbutanoate. (R)-2,3-Dihydroxy-3-methylbutanoate + NADP+ <=> (S)-2-Acetolactate + NADPH + H+ (R04439, EC 1.1.1.86). Catalysed by ketol-acid reductoisomerase: ilvC.
4) (R)-2,3-Dihydroxy-3-methylbutanoate <=> 3-Methyl-2-oxobutanoic acid. (R)-2,3-Dihydroxy-3-methylbutanoate <=> 3-Methyl-2-oxobutanoic acid + H2O (R04441, EC 4.2.1.9). Catalysed by dihydroxy-acid dehydratase: ilvD (FPJ27_10020), ilvD (FPJ27_32785).
5) 3-Methyl-2-oxobutanoic acid <=> L-Valine. L-Valine + 2-Oxoglutarate <=> 3-Methyl-2-oxobutanoic acid + L-Glutamate (R01214, EC 2.6.1.42). Catalysed by branched-chain amino acid aminotransferase: FPJ27_33685.
6) New starting compound: 2-Oxobutanoate <=> (S)-2-Aceto-2-hydroxybutanoate. Pyruvate + 2-Oxobutanoate <=> (S)-2-Aceto-2-hydroxybutanoate + CO2 (R08648, EC 2.2.1.6). Catalysed by acetolactate synthase I/III small subunit: ilvN.
7) (S)-2-Aceto-2-hydroxybutanoate <=> (R)-3-Hydroxy-3-methyl-2-oxopentanoate (R05069, EC 1.1.1.86). Catalysed by ketol-acid reductoisomerase: ilvC.
8) (R)-3-Hydroxy-3-methyl-2-oxopentanoate => (R)-2,3-Dihydroxy-3-methylpentanoate. (R)-2,3-Dihydroxy-3-methylpentanoate + NADP+ <=> (R)-3-Hydroxy-3-methyl-2-oxopentanoate + NADPH + H+ (R05068, EC 1.1.1.86). Catalysed by ketol-acid reductoisomerase: ilvC.
9) (R)-2,3-Dihydroxy-3-methylpentanoate <=> (S)-3-Methyl-2-oxopentanoic acid. (R)-2,3-Dihydroxy-3-methylpentanoate <=> (S)-3-Methyl-2-oxopentanoic acid + H2O (R05070, EC 4.2.1.9). Catalysed by dihydroxy-acid dehydratase: ilvD.
10) (S)-3-Methyl-2-oxopentanoic acid <=> L-Isoleucine. L-Isoleucine + 2-Oxoglutarate <=> (S)-3-Methyl-2-oxopentanoic acid + L-Glutamate (R02199, EC 2.6.1.42). Catalysed by branched-chain amino acid aminotransferase: FPJ27_33685.

Lysine biosynthesis, succinyl-DAP pathway, aspartate => lysine (module M00016, complete in this genome):
1) L-Aspartate <=> 4-Phospho-L-aspartate. Reaction R00480.
2) 4-Phospho-L-aspartate <=> L-Aspartate 4-semialdehyde. L-Aspartate 4-semialdehyde + Orthophosphate + NADP+ <=> 4-Phospho-L-aspartate + NADPH + H+ (R02291, EC 1.2.1.11). Catalysed by aspartate-semialdehyde dehydrogenase: asd (FPJ27_09090).
3) L-Aspartate 4-semialdehyde <=> (2S,4S)-4-Hydroxy-2,3,4,5-tetrahydrodipicolinate. Reaction R10147.
4) (2S,4S)-4-Hydroxy-2,3,4,5-tetrahydrodipicolinate <=> 2,3,4,5-Tetrahydrodipicolinate. 2,3,4,5-Tetrahydrodipicolinate + NAD+ + H2O <=> (2S,4S)-4-Hydroxy-2,3,4,5-tetrahydrodipicolinate + NADH + H+ (R04198, EC 1.17.1.8). Catalysed by 4-hydroxy-tetrahydrodipicolinate reductase: dapB (FPJ27_22765). Alternatively: 2,3,4,5-Tetrahydrodipicolinate + NADP+ + H2O <=> (2S,4S)-4-Hydroxy-2,3,4,5-tetrahydrodipicolinate + NADPH + H+ (R04199, EC 1.17.1.8). Catalysed by 4-hydroxy-tetrahydrodipicolinate reductase: dapB.
5) 2,3,4,5-Tetrahydrodipicolinate <=> N-Succinyl-2-L-amino-6-oxoheptanedioate. Succinyl-CoA + 2,3,4,5-Tetrahydrodipicolinate + H2O <=> CoA + N-Succinyl-2-L-amino-6-oxoheptanedioate (R04365, EC 2.3.1.117). Catalysed by 2,3,4,5-tetrahydropyridine-2,6-dicarboxylate N-succinyltransferase: dapD (FPJ27_30390).
6) N-Succinyl-2-L-amino-6-oxoheptanedioate <=> N-Succinyl-LL-2,6-diaminoheptanedioate. N-Succinyl-LL-2,6-diaminoheptanedioate + 2-Oxoglutarate <=> N-Succinyl-2-L-amino-6-oxoheptanedioate + L-Glutamate (R04475, EC 2.6.1.17). Catalysed by acetylornithine/N-succinyldiaminopimelate aminotransferase: FPJ27_32955.
7) N-Succinyl-LL-2,6-diaminoheptanedioate <=> LL-2,6-Diaminoheptanedioate. N-Succinyl-LL-2,6-diaminoheptanedioate + H2O <=> Succinate + LL-2,6-Diaminoheptanedioate (R02734, EC 3.5.1.18). Catalysed by succinyl-diaminopimelate desuccinylase: dapE (FPJ27_30400).
8) LL-2,6-Diaminoheptanedioate <=> meso-2,6-Diaminoheptanedioate (R02735, EC 5.1.1.7). Catalysed by diaminopimelate epimerase: dapF (FPJ27_19320), dapF (FPJ27_36160).
9) meso-2,6-Diaminoheptanedioate <=> L-Lysine. meso-2,6-Diaminoheptanedioate <=> L-Lysine + CO2 (R00451, EC 4.1.1.20). Catalysed by diaminopimelate decarboxylase: lysA (FPJ27_14370).

PreQ1 biosynthesis, GTP => 7-Aminomethyl-7-deazaguanine (module M00988, complete in this genome):
1) GTP <=> Formamidopyrimidine nucleoside triphosphate. GTP + H2O <=> Formamidopyrimidine nucleoside triphosphate (R00428, EC 3.5.4.16). Catalysed by GTP cyclohydrolase IA: folE (FPJ27_04920).
2) Formamidopyrimidine nucleoside triphosphate <=> 2,5-Diaminopyrimidine nucleoside triphosphate. Formamidopyrimidine nucleoside triphosphate + H2O <=> 2,5-Diaminopyrimidine nucleoside triphosphate + Formate (R05046, EC 3.5.4.16). Catalysed by GTP cyclohydrolase IA: folE.
3) 2,5-Diaminopyrimidine nucleoside triphosphate <=> 2,5-Diamino-6-(5'-triphosphoryl-3',4'-trihydroxy-2'-oxopentyl)-amino-4-oxopyrimidine (R05048, EC 3.5.4.16). Catalysed by GTP cyclohydrolase IA: folE.
4) 2,5-Diamino-6-(5'-triphosphoryl-3',4'-trihydroxy-2'-oxopentyl)-amino-4-oxopyrimidine <=> 7,8-Dihydroneopterin 3'-triphosphate. 7,8-Dihydroneopterin 3'-triphosphate + H2O <=> 2,5-Diamino-6-(5'-triphosphoryl-3',4'-trihydroxy-2'-oxopentyl)-amino-4-oxopyrimidine (R04639, EC 3.5.4.16). Catalysed by GTP cyclohydrolase IA: folE.
5) 7,8-Dihydroneopterin 3'-triphosphate <=> 6-Carboxy-5,6,7,8-tetrahydropterin. 7,8-Dihydroneopterin 3'-triphosphate + H2O <=> 6-Carboxy-5,6,7,8-tetrahydropterin + Acetaldehyde + Triphosphate (R09959, EC 4.1.2.50). Catalysed by 6-pyruvoyltetrahydropterin/6-carboxytetrahydropterin synthase: queD (FPJ27_36340).
6) 6-Carboxy-5,6,7,8-tetrahydropterin <=> 7-Carboxy-7-carbaguanine. 6-Carboxy-5,6,7,8-tetrahydropterin <=> 7-Carboxy-7-carbaguanine + Ammonia (R10002, EC 4.3.99.3). Catalysed by 7-carboxy-7-deazaguanine synthase: queE (FPJ27_36345).
7) 7-Carboxy-7-carbaguanine <=> 7-Cyano-7-carbaguanine. 2 ATP + Ammonia + 7-Carboxy-7-carbaguanine <=> 2 AMP + 2 Diphosphate + 7-Cyano-7-carbaguanine (R09978, EC 6.3.4.20). Catalysed by 7-cyano-7-deazaguanine synthase: queC (FPJ27_36350).
8) 7-Cyano-7-carbaguanine <=> 7-Aminomethyl-7-carbaguanine. 7-Aminomethyl-7-carbaguanine + 2 NADP+ <=> 7-Cyano-7-carbaguanine + 2 NADPH + 2 H+ (R07605, EC 1.7.1.13). Catalysed by 7-cyano-7-deazaguanine reductase: queF (FPJ27_34240).

De novo purine biosynthesis, PRPP + glutamine => IMP (module M00048, complete in this genome):
1) 5-Phospho-alpha-D-ribose 1-diphosphate + L-Glutamine <=> 5-Phosphoribosylamine. 5-Phosphoribosylamine + Diphosphate + L-Glutamate <=> L-Glutamine + 5-Phospho-alpha-D-ribose 1-diphosphate + H2O (R01072, EC 2.4.2.14). Catalysed by amidophosphoribosyltransferase: purF (FPJ27_09155).
2) 5-Phosphoribosylamine <=> 5'-Phosphoribosylglycinamide. Reaction R04144.
3) 5'-Phosphoribosylglycinamide <=> 5'-Phosphoribosyl-N-formylglycinamide. Reaction R04325 or R06974.
4) 5'-Phosphoribosyl-N-formylglycinamide <=> 2-(Formamido)-N1-(5'-phosphoribosyl)acetamidine. ATP + 5'-Phosphoribosyl-N-formylglycinamide + L-Glutamine + H2O <=> ADP + Orthophosphate + 2-(Formamido)-N1-(5'-phosphoribosyl)acetamidine + L-Glutamate (R04463, EC 6.3.5.3). Catalysed by phosphoribosylformylglycinamidine synthase: purL (FPJ27_29810).
5) 2-(Formamido)-N1-(5'-phosphoribosyl)acetamidine <=> Aminoimidazole ribotide. ATP + 2-(Formamido)-N1-(5'-phosphoribosyl)acetamidine <=> ADP + Orthophosphate + Aminoimidazole ribotide (R04208, EC 6.3.3.1). Catalysed by phosphoribosylformylglycinamidine cyclo-ligase: purM (FPJ27_23345).
6) Aminoimidazole ribotide <=> 5-Carboxyamino-1-(5-phospho-D-ribosyl)imidazole. Reaction R07404.
7) 5-Carboxyamino-1-(5-phospho-D-ribosyl)imidazole <=> 1-(5-Phospho-D-ribosyl)-5-amino-4-imidazolecarboxylate. Reaction R07405.
8) 1-(5-Phospho-D-ribosyl)-5-amino-4-imidazolecarboxylate <=> 1-(5'-Phosphoribosyl)-5-amino-4-(N-succinocarboxamide)-imidazole. ATP + 1-(5-Phospho-D-ribosyl)-5-amino-4-imidazolecarboxylate + L-Aspartate <=> ADP + Orthophosphate + 1-(5'-Phosphoribosyl)-5-amino-4-(N-succinocarboxamide)-imidazole (R04591, EC 6.3.2.6). Catalysed by phosphoribosylaminoimidazole-succinocarboxamide synthase: FPJ27_33655.
9) 1-(5'-Phosphoribosyl)-5-amino-4-(N-succinocarboxamide)-imidazole <=> 1-(5'-Phosphoribosyl)-5-amino-4-imidazolecarboxamide. 1-(5'-Phosphoribosyl)-5-amino-4-(N-succinocarboxamide)-imidazole <=> Fumarate + 1-(5'-Phosphoribosyl)-5-amino-4-imidazolecarboxamide (R04559, EC 4.3.2.2). Catalysed by adenylosuccinate lyase: purB (FPJ27_22855).
10) 1-(5'-Phosphoribosyl)-5-amino-4-imidazolecarboxamide <=> 1-(5'-Phosphoribosyl)-5-formamido-4-imidazolecarboxamide. 10-Formyltetrahydrofolate + 1-(5'-Phosphoribosyl)-5-amino-4-imidazolecarboxamide <=> Tetrahydrofolate + 1-(5'-Phosphoribosyl)-5-formamido-4-imidazolecarboxamide (R04560, EC 2.1.2.3). Catalysed by phosphoribosylaminoimidazolecarboxamide formyltransferase / IMP cyclohydrolase: purH (FPJ27_22985).
11) 1-(5'-Phosphoribosyl)-5-formamido-4-imidazolecarboxamide <=> IMP. IMP + H2O <=> 1-(5'-Phosphoribosyl)-5-formamido-4-imidazolecarboxamide (R01127, EC 3.5.4.10). Catalysed by phosphoribosylaminoimidazolecarboxamide formyltransferase / IMP cyclohydrolase: purH.

Citrate cycle, first carbon oxidation, oxaloacetate => 2-oxoglutarate (module M00010, complete in this genome):
1) Oxaloacetate + Acetyl-CoA <=> Citrate. Citrate + CoA <=> Acetyl-CoA + H2O + Oxaloacetate (R00351, EC 2.3.3.5). Catalysed by 2-methylcitrate synthase: prpC (FPJ27_19055).
2) Citrate <=> Isocitrate. Citrate <=> cis-Aconitate + H2O (R01325, EC 4.2.1.3). Catalysed by aconitate hydratase 2 / 2-methylisocitrate dehydratase: acnB (FPJ27_13445). Then: Isocitrate <=> cis-Aconitate + H2O (R01900, EC 4.2.1.3). Catalysed by aconitate hydratase 2 / 2-methylisocitrate dehydratase: acnB. Alternatively: Citrate <=> Isocitrate (R01324, EC 4.2.1.3). Catalysed by aconitate hydratase 2 / 2-methylisocitrate dehydratase: acnB.
3) Isocitrate <=> 2-Oxoglutarate. Isocitrate + NADP+ <=> Oxalosuccinate + NADPH + H+ (R01899, EC 1.1.1.42). Catalysed by isocitrate dehydrogenase: FPJ27_33135. Then: Oxalosuccinate <=> 2-Oxoglutarate + CO2 (R00268, EC 1.1.1.42). Catalysed by isocitrate dehydrogenase: FPJ27_33135. Alternatively: Isocitrate + NADP+ <=> 2-Oxoglutarate + CO2 + NADPH + H+ (R00267, EC 1.1.1.42). Catalysed by isocitrate dehydrogenase: FPJ27_33135.

Methylcitrate cycle (module M00982, complete in this genome):
1) Oxaloacetate + Propanoyl-CoA <=> 2-Methylcitrate. 2-Methylcitrate + CoA <=> Propanoyl-CoA + Oxaloacetate + H2O (R00931, EC 2.3.3.5). Catalysed by 2-methylcitrate synthase: prpC.
2) 2-Methylcitrate <=> 2-Methyl-trans-aconitate. 2-Methylcitrate <=> 2-Methyl-trans-aconitate + H2O (R11263, EC 4.2.1.117). Catalysed by 2-methylcitrate dehydratase (2-methyl-trans-aconitate forming): acnD (FPJ27_19050).
3) 2-Methyl-trans-aconitate <=> (Z)-But-2-ene-1,2,3-tricarboxylate (R11264, EC 5.3.3.-). Catalysed by 2-methylaconitate isomerase: prpF (FPJ27_19045).
4) (Z)-But-2-ene-1,2,3-tricarboxylate <=> (2S,3R)-3-Hydroxybutane-1,2,3-tricarboxylate. (2S,3R)-3-Hydroxybutane-1,2,3-tricarboxylate <=> (Z)-But-2-ene-1,2,3-tricarboxylate + H2O (R04425, EC 4.2.1.99). Catalysed by aconitate hydratase 2 / 2-methylisocitrate dehydratase: acnB.
5) (2S,3R)-3-Hydroxybutane-1,2,3-tricarboxylate <=> Succinate. (2S,3R)-3-Hydroxybutane-1,2,3-tricarboxylate <=> Pyruvate + Succinate (R00409, EC 4.1.3.30). Catalysed by methylisocitrate lyase: prpB (FPJ27_19060).
6) Succinate <=> Fumarate. Quinone + Succinate <=> Hydroquinone + Fumarate (R02164, EC 1.3.5.1). Catalysed by succinate dehydrogenase membrane anchor subunit: sdhD (FPJ27_08955).
7) Fumarate <=> (S)-Malate. (S)-Malate <=> Fumarate + H2O (R01082, EC 4.2.1.2). Catalysed by fumarate hydratase, class II: fumC (FPJ27_24970).
8) (S)-Malate <=> Oxaloacetate. Reaction R00342 or R00361.

Gluconeogenesis, oxaloacetate => fructose-6P (module M00003, complete in this genome):
1) Oxaloacetate <=> Phosphoenolpyruvate. GTP + Oxaloacetate <=> GDP + Phosphoenolpyruvate + CO2 (R00431, EC 4.1.1.32). Catalysed by phosphoenolpyruvate carboxykinase (GTP): FPJ27_12125. Alternatively: ITP + Oxaloacetate <=> IDP + Phosphoenolpyruvate + CO2 (R00726, EC 4.1.1.32). Catalysed by phosphoenolpyruvate carboxykinase (GTP): FPJ27_12125.
2) Phosphoenolpyruvate <=> 2-Phospho-D-glycerate. Reaction R00658.
3) 2-Phospho-D-glycerate <=> 3-Phospho-D-glycerate (R01518, EC 5.4.2.11). Catalysed by 2,3-bisphosphoglycerate-dependent phosphoglycerate mutase: gpmA (FPJ27_34880).
4) 3-Phospho-D-glycerate <=> 3-Phospho-D-glyceroyl phosphate. ATP + 3-Phospho-D-glycerate <=> ADP + 3-Phospho-D-glyceroyl phosphate (R01512, EC 2.7.2.3). Catalysed by phosphoglycerate kinase: FPJ27_33670.
5) 3-Phospho-D-glyceroyl phosphate <=> D-Glyceraldehyde 3-phosphate. D-Glyceraldehyde 3-phosphate + Orthophosphate + NAD+ <=> 3-Phospho-D-glyceroyl phosphate + NADH + H+ (R01061, EC 1.2.1.12). Catalysed by glyceraldehyde 3-phosphate dehydrogenase (phosphorylating): gap (FPJ27_22715).
6) D-Glyceraldehyde 3-phosphate <=> Glycerone phosphate. Reaction R01015.
7) Glycerone phosphate + D-Glyceraldehyde 3-phosphate <=> D-Fructose 1,6-bisphosphate. Reaction R01068.
8) D-Fructose 1,6-bisphosphate <=> D-Fructose 6-phosphate. D-Fructose 1,6-bisphosphate + H2O <=> D-Fructose 6-phosphate + Orthophosphate (R00762, EC 3.1.3.11). Catalysed by fructose-1,6-bisphosphatase I: FPJ27_24535.

Cobalamin biosynthesis, cobyrinate a,c-diamide => cobalamin (module M00122, complete in this genome):
1) Cob(II)yrinate a,c diamide <=> Adenosyl cobyrinate a,c diamide. 2 ATP + 2 Cob(II)yrinate a,c diamide + [Reduced NADPH---hemoprotein reductase] <=> 2 Triphosphate + 2 Adenosyl cobyrinate a,c diamide + [Oxidized NADPH---hemoprotein reductase] (R12184, EC 2.5.1.17). Catalysed by cob(I)alamin adenosyltransferase: cobO (FPJ27_28155).
2) Adenosyl cobyrinate a,c diamide <=> Adenosyl cobyrinate hexaamide. Reaction R05225.
3) Adenosyl cobyrinate hexaamide <=> Adenosyl cobinamide. Reaction R07302.
4) Adenosyl cobinamide <=> Adenosyl cobinamide phosphate. Adenosyl cobinamide + ATP <=> Adenosyl cobinamide phosphate + ADP (R05221, EC 2.7.1.156). Catalysed by adenosylcobinamide kinase / adenosylcobinamide-phosphate guanylyltransferase: cobU (FPJ27_32700). Alternatively: Adenosyl cobinamide + GTP <=> Adenosyl cobinamide phosphate + GDP (R06558, EC 2.7.1.156). Catalysed by adenosylcobinamide kinase / adenosylcobinamide-phosphate guanylyltransferase: cobU.
5) Adenosyl cobinamide phosphate <=> Adenosine-GDP-cobinamide. Adenosyl cobinamide phosphate + GTP <=> Adenosine-GDP-cobinamide + Diphosphate (R05222, EC 2.7.7.62). Catalysed by adenosylcobinamide kinase / adenosylcobinamide-phosphate guanylyltransferase: cobU.
6) New starting compound: Dimethylbenzimidazole <=> N1-(5-Phospho-alpha-D-ribosyl)-5,6-dimethylbenzimidazole. Nicotinate D-ribonucleotide + Dimethylbenzimidazole <=> Nicotinate + N1-(5-Phospho-alpha-D-ribosyl)-5,6-dimethylbenzimidazole + H+ (R04148, EC 2.4.2.21). Catalysed by nicotinate-nucleotide--dimethylbenzimidazole phosphoribosyltransferase: cobT (FPJ27_32730).
7) N1-(5-Phospho-alpha-D-ribosyl)-5,6-dimethylbenzimidazole <=> alpha-Ribazole. N1-(5-Phospho-alpha-D-ribosyl)-5,6-dimethylbenzimidazole + H2O <=> alpha-Ribazole + Orthophosphate (R04594, EC 3.1.3.73). Catalysed by alpha-ribazole phosphatase: cobC (FPJ27_32720).
8) Adenosine-GDP-cobinamide + alpha-Ribazole <=> Cobamide coenzyme. Reaction R05223.

Leucine degradation, leucine => acetoacetate + acetyl-CoA (module M00036, complete in this genome):
1) L-Leucine <=> 4-Methyl-2-oxopentanoate. L-Leucine + 2-Oxoglutarate <=> 4-Methyl-2-oxopentanoate + L-Glutamate (R01090, EC 2.6.1.42). Catalysed by branched-chain amino acid aminotransferase: FPJ27_33685.
2) 4-Methyl-2-oxopentanoate + Enzyme N6-(lipoyl)lysine => [Dihydrolipoyllysine-residue (2-methylpropanoyl)transferase] S-(3-methylbutanoyl)dihydrolipoyllysine. 4-Methyl-2-oxopentanoate + Thiamin diphosphate <=> 3-Methyl-1-hydroxybutyl-ThPP + CO2 (R07601, EC 1.2.4.4). Catalysed by 2-oxoisovalerate dehydrogenase E1 component subunit alpha: FPJ27_25755. Then: 3-Methyl-1-hydroxybutyl-ThPP + Enzyme N6-(lipoyl)lysine <=> [Dihydrolipoyllysine-residue (2-methylpropanoyl)transferase] S-(3-methylbutanoyl)dihydrolipoyllysine + Thiamin diphosphate (R07602, EC 1.2.4.4). Catalysed by 2-oxoisovalerate dehydrogenase E1 component subunit alpha: FPJ27_25755.
3) [Dihydrolipoyllysine-residue (2-methylpropanoyl)transferase] S-(3-methylbutanoyl)dihydrolipoyllysine <=> 3-Methylbutanoyl-CoA + Enzyme N6-(dihydrolipoyl)lysine. Reaction R04097.
4) Enzyme N6-(dihydrolipoyl)lysine <=> Enzyme N6-(lipoyl)lysine. Enzyme N6-(dihydrolipoyl)lysine + NAD+ <=> Enzyme N6-(lipoyl)lysine + NADH + H+ (R07618, EC 1.8.1.4). Catalysed by dihydrolipoyl dehydrogenase: lpdA (FPJ27_25770), lpdA (FPJ27_27415), lpdA (FPJ27_30955).
5) From the product of step 3: 3-Methylbutanoyl-CoA <=> 3-Methylcrotonyl-CoA. Reaction R04095.
6) 3-Methylcrotonyl-CoA <=> 3-Methylglutaconyl-CoA. ATP + 3-Methylcrotonyl-CoA + HCO3- <=> ADP + Orthophosphate + 3-Methylglutaconyl-CoA (R04138, EC 6.4.1.4). Catalysed by 3-methylcrotonyl-CoA carboxylase beta subunit: FPJ27_17620.
7) 3-Methylglutaconyl-CoA <=> (S)-3-Hydroxy-3-methylglutaryl-CoA. Reaction R02085.
8) (S)-3-Hydroxy-3-methylglutaryl-CoA <=> Acetoacetate. Reaction R01360.

Pentose phosphate pathway, oxidative phase, glucose-6P => ribulose-5P (module M00006, complete in this genome):
1) beta-D-Glucose 6-phosphate <=> D-Glucono-1,5-lactone 6-phosphate. beta-D-Glucose 6-phosphate + NADP+ <=> D-Glucono-1,5-lactone 6-phosphate + NADPH + H+ (R02736, EC 1.1.1.363, 1.1.1.49). Catalysed by glucose-6-phosphate 1-dehydrogenase: zwf (FPJ27_18555), zwf (FPJ27_24265). Alternatively: beta-D-Glucose 6-phosphate + NAD+ <=> D-Glucono-1,5-lactone 6-phosphate + NADH + H+ (R10907, EC 1.1.1.363). Catalysed by glucose-6-phosphate 1-dehydrogenase: zwf.
2) D-Glucono-1,5-lactone 6-phosphate <=> 6-Phospho-D-gluconate. D-Glucono-1,5-lactone 6-phosphate + H2O <=> 6-Phospho-D-gluconate (R02035, EC 3.1.1.31). Catalysed by 6-phosphogluconolactonase: pgl (FPJ27_24260); 6-phosphogluconolactonase: FPJ27_00610.
3) 6-Phospho-D-gluconate <=> D-Ribulose 5-phosphate. 6-Phospho-D-gluconate + NADP+ <=> D-Ribulose 5-phosphate + CO2 + NADPH + H+ (R01528, EC 1.1.1.44). Catalysed by 6-phosphogluconate dehydrogenase: gndA (FPJ27_08810). Alternatively: 6-Phospho-D-gluconate + NAD+ <=> D-Ribulose 5-phosphate + CO2 + NADH + H+ (R10221, EC 1.1.1.343). Catalysed by 6-phosphogluconate dehydrogenase: gndA.

Shikimate pathway, phosphoenolpyruvate + erythrose-4P => chorismate (module M00022, complete in this genome):
1) Phosphoenolpyruvate + D-Erythrose 4-phosphate <=> 2-Dehydro-3-deoxy-D-arabino-heptonate 7-phosphate. Reaction R01826.
2) 2-Dehydro-3-deoxy-D-arabino-heptonate 7-phosphate <=> 3-Dehydroquinate. 2-Dehydro-3-deoxy-D-arabino-heptonate 7-phosphate <=> 3-Dehydroquinate + Orthophosphate (R03083, EC 4.2.3.4). Catalysed by 3-dehydroquinate synthase: aroB (FPJ27_21440).
3) 3-Dehydroquinate <=> 3-Dehydroshikimate. 3-Dehydroquinate <=> 3-Dehydroshikimate + H2O (R03084, EC 4.2.1.10). Catalysed by 3-dehydroquinate dehydratase II: aroQ (FPJ27_09915), aroQ (FPJ27_18050), aroQ (FPJ27_22555).
4) 3-Dehydroshikimate <=> Shikimate. Reaction R02413.
5) Shikimate <=> Shikimate 3-phosphate. Reaction R02412.
6) Shikimate 3-phosphate <=> 5-O-(1-Carboxyvinyl)-3-phosphoshikimate. Phosphoenolpyruvate + Shikimate 3-phosphate <=> Orthophosphate + 5-O-(1-Carboxyvinyl)-3-phosphoshikimate (R03460, EC 2.5.1.19). Catalysed by 3-phosphoshikimate 1-carboxyvinyltransferase: aroA (FPJ27_24745).
7) 5-O-(1-Carboxyvinyl)-3-phosphoshikimate <=> Chorismate. 5-O-(1-Carboxyvinyl)-3-phosphoshikimate <=> Chorismate + Orthophosphate (R01714, EC 4.2.3.5). Catalysed by chorismate synthase: aroC (FPJ27_27105).

Purine degradation, xanthine => urea (module M00546, complete in this genome):
1) Xanthine <=> Urate. Reaction R02103 or R02107.
2) Urate <=> 5-Hydroxyisourate. Reaction R02106 or R09514.
3) 5-Hydroxyisourate <=> 5-Hydroxy-2-oxo-4-ureido-2,5-dihydro-1H-imidazole-5-carboxylate. 5-Hydroxyisourate + H2O <=> 5-Hydroxy-2-oxo-4-ureido-2,5-dihydro-1H-imidazole-5-carboxylate (R06601, EC 3.5.2.17). Catalysed by 5-hydroxyisourate hydrolase: uraH (FPJ27_30035).
4) 5-Hydroxy-2-oxo-4-ureido-2,5-dihydro-1H-imidazole-5-carboxylate <=> (S)-Allantoin. 5-Hydroxy-2-oxo-4-ureido-2,5-dihydro-1H-imidazole-5-carboxylate <=> (S)-Allantoin + CO2 (R06604, EC 4.1.1.97). Catalysed by 2-oxo-4-hydroxy-4-carboxy-5-ureidoimidazoline decarboxylase: uraD (FPJ27_30070).
5) (S)-Allantoin <=> Allantoate. (S)-Allantoin + H2O <=> Allantoate (R02425, EC 3.5.2.5). Catalysed by allantoinase: puuE (FPJ27_30075).
6) Allantoate <=> Urea. Allantoate + H2O <=> (S)-Ureidoglycolate + Urea (R02422, EC 3.5.3.4). Catalysed by allantoicase: alc (FPJ27_22745), alc (FPJ27_30065).

Benzoate degradation, benzoate => catechol / methylbenzoate => methylcatechol (module M00551, complete in this genome):
1) Benzoate <=> (1R,6S)-1,6-Dihydroxycyclohexa-2,4-diene-1-carboxylate. Benzoate + NADH + H+ + Oxygen <=> (1R,6S)-1,6-Dihydroxycyclohexa-2,4-diene-1-carboxylate + NAD+ (R05621, EC 1.14.12.10). Catalysed by benzoate/toluate 1,2-dioxygenase subunit beta: benB (FPJ27_02645).
2) (1R,6S)-1,6-Dihydroxycyclohexa-2,4-diene-1-carboxylate <=> Catechol. Reaction R00813.
3) New starting compound: Toluate <=> cis-1,2-Dihydroxy-4-methylcyclohexa-3,5-diene-1-carboxylate. Toluate + Oxygen + NADH + H+ <=> cis-1,2-Dihydroxy-4-methylcyclohexa-3,5-diene-1-carboxylate + NAD+ (R05290, EC 1.14.12.-). Catalysed by benzoate/toluate 1,2-dioxygenase subunit beta: benB.
4) cis-1,2-Dihydroxy-4-methylcyclohexa-3,5-diene-1-carboxylate <=> 4-Methylcatechol. Reaction R05292.
5) New starting compound: o-Toluate <=> 1,2-Dihydroxy-6-methylcyclohexa-3,5-dienecarboxylate. o-Toluate + Oxygen + NADH + H+ <=> 1,2-Dihydroxy-6-methylcyclohexa-3,5-dienecarboxylate + NAD+ (R05428, EC 1.14.12.-). Catalysed by benzoate/toluate 1,2-dioxygenase subunit beta: benB.
6) 1,2-Dihydroxy-6-methylcyclohexa-3,5-dienecarboxylate <=> 2,3-Dihydroxytoluene. Reaction R05314.
7) New starting compound: m-Methylbenzoate <=> 1,6-Dihydroxy-5-methylcyclohexa-2,4-dienecarboxylate. m-Methylbenzoate + NADH + Oxygen + H+ <=> 1,6-Dihydroxy-5-methylcyclohexa-2,4-dienecarboxylate + NAD+ (R05665, EC 1.14.12.-). Catalysed by benzoate/toluate 1,2-dioxygenase subunit beta: benB.
8) 1,6-Dihydroxy-5-methylcyclohexa-2,4-dienecarboxylate <=> 2,3-Dihydroxytoluene. Reaction R05309.

Arginine succinyltransferase pathway, arginine => glutamate (module M00879, complete in this genome):
1) L-Arginine <=> N2-Succinyl-L-arginine. Succinyl-CoA + L-Arginine <=> CoA + N2-Succinyl-L-arginine (R00832, EC 2.3.1.109). Catalysed by arginine N-succinyltransferase: aruF (FPJ27_25475), astA (FPJ27_25480).
2) N2-Succinyl-L-arginine <=> N2-Succinyl-L-ornithine. N2-Succinyl-L-arginine + 2 H2O <=> N2-Succinyl-L-ornithine + CO2 + 2 Ammonia (R04189, EC 3.5.3.23). Catalysed by succinylarginine dihydrolase: astB (FPJ27_25490).
